Reactions with no subsystem in Komagataella phaffii GS115 (part 117 of 129)
Subsystem of modelPP_EST (edkerk/pcSecYeastSpecies), a genome-scale metabolic model of Komagataella phaffii GS115. It holds 18090 reactions and 849 genes.

reaction | equation | compartment | EC | gene rule | PMID
r_PAS_chr2-1_0282_peptide_translation | 1790 H2O + 895 ATP + 895 GTP + 12 L-Tyrosyl-tRNA(Tyr) + 50 L-Alanyl-tRNA(Ala) + 26 L-Arginyl-tRNA(Arg) + 17 L-Asparaginyl-tRNA(Asn) + 16 L-Glutaminyl-tRNA(Gln) + 20 Glycyl-tRNA(Gly) + 8 L-Histidyl-tRNA(His) + 18 L-Isoleucyl-tRNA(Ile) + 24 L-Leucyl-tRNA(Leu) + 57 L-Lysine-tRNA (Lys) + 5 L-Methionyl-tRNA (Met) + 23 L-Phenylalanyl-tRNA(Phe) + 18 L-Prolyl-tRNA(Pro) + 26 L-Seryl-tRNA(Ser) + 17 L-Threonyl-tRNA(Thr) + 5 L-Tryptophanyl-tRNA(Trp) + 22 L-Valyl-tRNA(Val) + 34 L-Aspartyl-tRNA(Asp) + 49 L-Glutamyl-tRNA(Glu) → 1790 H+ + 1790 Phosphate + 895 ADP + 895 GDP + 12 tRNA(Tyr) + 50 tRNA(Ala) + 26 tRNA(Arg) + 17 tRNA(Asn) + 16 tRNA(Gln) + 20 tRNA(Gly) + 8 tRNA(His) + 18 tRNA(Ile) + 24 tRNA(Leu) + 57 tRNA(Lys) + 5 tRNA(Met) + 23 tRNA(Phe) + 18 tRNA(Pro) + 26 tRNA(Ser) + 17 tRNA(Thr) + 5 tRNA(Trp) + 22 tRNA(Val) + 34 tRNA(Asp) + 49 tRNA (Glu) + PAS_chr2-1_0282_peptide | cytoplasm | - | - | -
r_PAS_chr2-1_0287_peptide_translation | 1254 H2O + 627 ATP + 627 GTP + 19 L-Tyrosyl-tRNA(Tyr) + 14 L-Alanyl-tRNA(Ala) + 14 L-Arginyl-tRNA(Arg) + 13 L-Asparaginyl-tRNA(Asn) + 13 L-Glutaminyl-tRNA(Gln) + 22 Glycyl-tRNA(Gly) + 4 L-Histidyl-tRNA(His) + 24 L-Isoleucyl-tRNA(Ile) + 37 L-Leucyl-tRNA(Leu) + 17 L-Lysine-tRNA (Lys) + 9 L-Methionyl-tRNA (Met) + 28 L-Phenylalanyl-tRNA(Phe) + 11 L-Prolyl-tRNA(Pro) + 24 L-Seryl-tRNA(Ser) + 15 L-Threonyl-tRNA(Thr) + 5 L-Tryptophanyl-tRNA(Trp) + 25 L-Valyl-tRNA(Val) + 9 L-Aspartyl-tRNA(Asp) + 10 L-Glutamyl-tRNA(Glu) → 1254 H+ + 1254 Phosphate + 627 ADP + 627 GDP + 19 tRNA(Tyr) + 14 tRNA(Ala) + 14 tRNA(Arg) + 13 tRNA(Asn) + 13 tRNA(Gln) + 22 tRNA(Gly) + 4 tRNA(His) + 24 tRNA(Ile) + 37 tRNA(Leu) + 17 tRNA(Lys) + 9 tRNA(Met) + 28 tRNA(Phe) + 11 tRNA(Pro) + 24 tRNA(Ser) + 15 tRNA(Thr) + 5 tRNA(Trp) + 25 tRNA(Val) + 9 tRNA(Asp) + 10 tRNA (Glu) + PAS_chr2-1_0287_peptide | cytoplasm | - | - | -
r_PAS_chr2-1_0297_peptide_translation | 3230 H2O + 1615 ATP + 1615 GTP + 28 L-Tyrosyl-tRNA(Tyr) + 20 L-Alanyl-tRNA(Ala) + 33 L-Arginyl-tRNA(Arg) + 53 L-Asparaginyl-tRNA(Asn) + 10 L-Cysteinyl-tRNA(Cys) + 33 L-Glutaminyl-tRNA(Gln) + 19 Glycyl-tRNA(Gly) + 14 L-Histidyl-tRNA(His) + 86 L-Isoleucyl-tRNA(Ile) + 91 L-Leucyl-tRNA(Leu) + 67 L-Lysine-tRNA (Lys) + 18 L-Methionyl-tRNA (Met) + 42 L-Phenylalanyl-tRNA(Phe) + 22 L-Prolyl-tRNA(Pro) + 75 L-Seryl-tRNA(Ser) + 40 L-Threonyl-tRNA(Thr) + 5 L-Tryptophanyl-tRNA(Trp) + 35 L-Valyl-tRNA(Val) + 51 L-Aspartyl-tRNA(Asp) + 65 L-Glutamyl-tRNA(Glu) → 3230 H+ + 3230 Phosphate + 1615 ADP + 1615 GDP + 28 tRNA(Tyr) + 20 tRNA(Ala) + 33 tRNA(Arg) + 53 tRNA(Asn) + 10 tRNA(Cys) + 33 tRNA(Gln) + 19 tRNA(Gly) + 14 tRNA(His) + 86 tRNA(Ile) + 91 tRNA(Leu) + 67 tRNA(Lys) + 18 tRNA(Met) + 42 tRNA(Phe) + 22 tRNA(Pro) + 75 tRNA(Ser) + 40 tRNA(Thr) + 5 tRNA(Trp) + 35 tRNA(Val) + 51 tRNA(Asp) + 65 tRNA (Glu) + PAS_chr2-1_0297_peptide | cytoplasm | - | - | -
r_PAS_chr2-1_0379_peptide_translation | 2238 H2O + 1119 ATP + 1119 GTP + 12 L-Tyrosyl-tRNA(Tyr) + 29 L-Alanyl-tRNA(Ala) + 17 L-Arginyl-tRNA(Arg) + 28 L-Asparaginyl-tRNA(Asn) + 4 L-Cysteinyl-tRNA(Cys) + 22 L-Glutaminyl-tRNA(Gln) + 41 Glycyl-tRNA(Gly) + 7 L-Histidyl-tRNA(His) + 28 L-Isoleucyl-tRNA(Ile) + 56 L-Leucyl-tRNA(Leu) + 52 L-Lysine-tRNA (Lys) + 8 L-Methionyl-tRNA (Met) + 26 L-Phenylalanyl-tRNA(Phe) + 16 L-Prolyl-tRNA(Pro) + 50 L-Seryl-tRNA(Ser) + 42 L-Threonyl-tRNA(Thr) + 4 L-Tryptophanyl-tRNA(Trp) + 43 L-Valyl-tRNA(Val) + 39 L-Aspartyl-tRNA(Asp) + 35 L-Glutamyl-tRNA(Glu) → 2238 H+ + 2238 Phosphate + 1119 ADP + 1119 GDP + 12 tRNA(Tyr) + 29 tRNA(Ala) + 17 tRNA(Arg) + 28 tRNA(Asn) + 4 tRNA(Cys) + 22 tRNA(Gln) + 41 tRNA(Gly) + 7 tRNA(His) + 28 tRNA(Ile) + 56 tRNA(Leu) + 52 tRNA(Lys) + 8 tRNA(Met) + 26 tRNA(Phe) + 16 tRNA(Pro) + 50 tRNA(Ser) + 42 tRNA(Thr) + 4 tRNA(Trp) + 43 tRNA(Val) + 39 tRNA(Asp) + 35 tRNA (Glu) + PAS_chr2-1_0379_peptide | cytoplasm | - | - | -
r_PAS_chr2-1_0417_peptide_translation | 2430 H2O + 1215 ATP + 1215 GTP + 27 L-Tyrosyl-tRNA(Tyr) + 22 L-Alanyl-tRNA(Ala) + 26 L-Arginyl-tRNA(Arg) + 38 L-Asparaginyl-tRNA(Asn) + 9 L-Cysteinyl-tRNA(Cys) + 15 L-Glutaminyl-tRNA(Gln) + 26 Glycyl-tRNA(Gly) + 11 L-Histidyl-tRNA(His) + 33 L-Isoleucyl-tRNA(Ile) + 64 L-Leucyl-tRNA(Leu) + 35 L-Lysine-tRNA (Lys) + 12 L-Methionyl-tRNA (Met) + 30 L-Phenylalanyl-tRNA(Phe) + 38 L-Prolyl-tRNA(Pro) + 50 L-Seryl-tRNA(Ser) + 44 L-Threonyl-tRNA(Thr) + 11 L-Tryptophanyl-tRNA(Trp) + 42 L-Valyl-tRNA(Val) + 35 L-Aspartyl-tRNA(Asp) + 39 L-Glutamyl-tRNA(Glu) → 2430 H+ + 2430 Phosphate + 1215 ADP + 1215 GDP + 27 tRNA(Tyr) + 22 tRNA(Ala) + 26 tRNA(Arg) + 38 tRNA(Asn) + 9 tRNA(Cys) + 15 tRNA(Gln) + 26 tRNA(Gly) + 11 tRNA(His) + 33 tRNA(Ile) + 64 tRNA(Leu) + 35 tRNA(Lys) + 12 tRNA(Met) + 30 tRNA(Phe) + 38 tRNA(Pro) + 50 tRNA(Ser) + 44 tRNA(Thr) + 11 tRNA(Trp) + 42 tRNA(Val) + 35 tRNA(Asp) + 39 tRNA (Glu) + PAS_chr2-1_0417_peptide | cytoplasm | - | - | -
r_PAS_chr2-1_0433_peptide_translation | 774 H2O + 387 ATP + 387 GTP + 7 L-Tyrosyl-tRNA(Tyr) + 14 L-Alanyl-tRNA(Ala) + 13 L-Arginyl-tRNA(Arg) + 5 L-Asparaginyl-tRNA(Asn) + L-Cysteinyl-tRNA(Cys) + 13 L-Glutaminyl-tRNA(Gln) + 5 Glycyl-tRNA(Gly) + 20 L-Isoleucyl-tRNA(Ile) + 22 L-Leucyl-tRNA(Leu) + 16 L-Lysine-tRNA (Lys) + 5 L-Methionyl-tRNA (Met) + 9 L-Phenylalanyl-tRNA(Phe) + 11 L-Prolyl-tRNA(Pro) + 5 L-Seryl-tRNA(Ser) + 6 L-Threonyl-tRNA(Thr) + 2 L-Tryptophanyl-tRNA(Trp) + 9 L-Valyl-tRNA(Val) + 8 L-Aspartyl-tRNA(Asp) + 22 L-Glutamyl-tRNA(Glu) → 774 H+ + 774 Phosphate + 387 ADP + 387 GDP + 7 tRNA(Tyr) + 14 tRNA(Ala) + 13 tRNA(Arg) + 5 tRNA(Asn) + tRNA(Cys) + 13 tRNA(Gln) + 5 tRNA(Gly) + 20 tRNA(Ile) + 22 tRNA(Leu) + 16 tRNA(Lys) + 5 tRNA(Met) + 9 tRNA(Phe) + 11 tRNA(Pro) + 5 tRNA(Ser) + 6 tRNA(Thr) + 2 tRNA(Trp) + 9 tRNA(Val) + 8 tRNA(Asp) + 22 tRNA (Glu) + PAS_chr2-1_0433_peptide | cytoplasm | - | - | -
r_PAS_chr2-1_0448_peptide_translation | 786 H2O + 393 ATP + 393 GTP + 8 L-Tyrosyl-tRNA(Tyr) + 13 L-Alanyl-tRNA(Ala) + 7 L-Arginyl-tRNA(Arg) + 11 L-Asparaginyl-tRNA(Asn) + 4 L-Glutaminyl-tRNA(Gln) + 10 Glycyl-tRNA(Gly) + 2 L-Histidyl-tRNA(His) + 9 L-Isoleucyl-tRNA(Ile) + 22 L-Leucyl-tRNA(Leu) + 19 L-Lysine-tRNA (Lys) + 9 L-Methionyl-tRNA (Met) + 10 L-Phenylalanyl-tRNA(Phe) + 9 L-Prolyl-tRNA(Pro) + 14 L-Seryl-tRNA(Ser) + 9 L-Threonyl-tRNA(Thr) + 10 L-Valyl-tRNA(Val) + 16 L-Aspartyl-tRNA(Asp) + 14 L-Glutamyl-tRNA(Glu) → 786 H+ + 786 Phosphate + 393 ADP + 393 GDP + 8 tRNA(Tyr) + 13 tRNA(Ala) + 7 tRNA(Arg) + 11 tRNA(Asn) + 4 tRNA(Gln) + 10 tRNA(Gly) + 2 tRNA(His) + 9 tRNA(Ile) + 22 tRNA(Leu) + 19 tRNA(Lys) + 9 tRNA(Met) + 10 tRNA(Phe) + 9 tRNA(Pro) + 14 tRNA(Ser) + 9 tRNA(Thr) + 10 tRNA(Val) + 16 tRNA(Asp) + 14 tRNA (Glu) + PAS_chr2-1_0448_peptide | cytoplasm | - | - | -
r_PAS_chr2-1_0537_peptide_translation | 3246 H2O + 1623 ATP + 1623 GTP + 22 L-Tyrosyl-tRNA(Tyr) + 57 L-Alanyl-tRNA(Ala) + 25 L-Arginyl-tRNA(Arg) + 50 L-Asparaginyl-tRNA(Asn) + 7 L-Cysteinyl-tRNA(Cys) + 35 L-Glutaminyl-tRNA(Gln) + 40 Glycyl-tRNA(Gly) + 12 L-Histidyl-tRNA(His) + 55 L-Isoleucyl-tRNA(Ile) + 109 L-Leucyl-tRNA(Leu) + 59 L-Lysine-tRNA (Lys) + 14 L-Methionyl-tRNA (Met) + 27 L-Phenylalanyl-tRNA(Phe) + 32 L-Prolyl-tRNA(Pro) + 69 L-Seryl-tRNA(Ser) + 58 L-Threonyl-tRNA(Thr) + 2 L-Tryptophanyl-tRNA(Trp) + 51 L-Valyl-tRNA(Val) + 45 L-Aspartyl-tRNA(Asp) + 42 L-Glutamyl-tRNA(Glu) → 3246 H+ + 3246 Phosphate + 1623 ADP + 1623 GDP + 22 tRNA(Tyr) + 57 tRNA(Ala) + 25 tRNA(Arg) + 50 tRNA(Asn) + 7 tRNA(Cys) + 35 tRNA(Gln) + 40 tRNA(Gly) + 12 tRNA(His) + 55 tRNA(Ile) + 109 tRNA(Leu) + 59 tRNA(Lys) + 14 tRNA(Met) + 27 tRNA(Phe) + 32 tRNA(Pro) + 69 tRNA(Ser) + 58 tRNA(Thr) + 2 tRNA(Trp) + 51 tRNA(Val) + 45 tRNA(Asp) + 42 tRNA (Glu) + PAS_chr2-1_0537_peptide | cytoplasm | - | - | -
r_PAS_chr2-1_0546_peptide_translation | 894 H2O + 447 ATP + 447 GTP + 9 L-Tyrosyl-tRNA(Tyr) + 13 L-Alanyl-tRNA(Ala) + 11 L-Arginyl-tRNA(Arg) + 8 L-Asparaginyl-tRNA(Asn) + 2 L-Cysteinyl-tRNA(Cys) + 13 L-Glutaminyl-tRNA(Gln) + 10 Glycyl-tRNA(Gly) + 7 L-Histidyl-tRNA(His) + 17 L-Isoleucyl-tRNA(Ile) + 28 L-Leucyl-tRNA(Leu) + 3 L-Lysine-tRNA (Lys) + 11 L-Methionyl-tRNA (Met) + 19 L-Phenylalanyl-tRNA(Phe) + 9 L-Prolyl-tRNA(Pro) + 19 L-Seryl-tRNA(Ser) + 7 L-Threonyl-tRNA(Thr) + 7 L-Tryptophanyl-tRNA(Trp) + 16 L-Valyl-tRNA(Val) + 5 L-Aspartyl-tRNA(Asp) + 9 L-Glutamyl-tRNA(Glu) → 894 H+ + 894 Phosphate + 447 ADP + 447 GDP + 9 tRNA(Tyr) + 13 tRNA(Ala) + 11 tRNA(Arg) + 8 tRNA(Asn) + 2 tRNA(Cys) + 13 tRNA(Gln) + 10 tRNA(Gly) + 7 tRNA(His) + 17 tRNA(Ile) + 28 tRNA(Leu) + 3 tRNA(Lys) + 11 tRNA(Met) + 19 tRNA(Phe) + 9 tRNA(Pro) + 19 tRNA(Ser) + 7 tRNA(Thr) + 7 tRNA(Trp) + 16 tRNA(Val) + 5 tRNA(Asp) + 9 tRNA (Glu) + PAS_chr2-1_0546_peptide | cytoplasm | - | - | -
r_PAS_chr2-1_0564_peptide_translation | 938 H2O + 469 ATP + 469 GTP + 7 L-Tyrosyl-tRNA(Tyr) + 11 L-Alanyl-tRNA(Ala) + 13 L-Arginyl-tRNA(Arg) + 13 L-Asparaginyl-tRNA(Asn) + 3 L-Cysteinyl-tRNA(Cys) + 10 L-Glutaminyl-tRNA(Gln) + 7 Glycyl-tRNA(Gly) + 8 L-Histidyl-tRNA(His) + 7 L-Isoleucyl-tRNA(Ile) + 27 L-Leucyl-tRNA(Leu) + 20 L-Lysine-tRNA (Lys) + 4 L-Methionyl-tRNA (Met) + 16 L-Phenylalanyl-tRNA(Phe) + 6 L-Prolyl-tRNA(Pro) + 12 L-Seryl-tRNA(Ser) + 16 L-Threonyl-tRNA(Thr) + 3 L-Tryptophanyl-tRNA(Trp) + 21 L-Valyl-tRNA(Val) + 11 L-Aspartyl-tRNA(Asp) + 19 L-Glutamyl-tRNA(Glu) → 938 H+ + 938 Phosphate + 469 ADP + 469 GDP + 7 tRNA(Tyr) + 11 tRNA(Ala) + 13 tRNA(Arg) + 13 tRNA(Asn) + 3 tRNA(Cys) + 10 tRNA(Gln) + 7 tRNA(Gly) + 8 tRNA(His) + 7 tRNA(Ile) + 27 tRNA(Leu) + 20 tRNA(Lys) + 4 tRNA(Met) + 16 tRNA(Phe) + 6 tRNA(Pro) + 12 tRNA(Ser) + 16 tRNA(Thr) + 3 tRNA(Trp) + 21 tRNA(Val) + 11 tRNA(Asp) + 19 tRNA (Glu) + PAS_chr2-1_0564_peptide | cytoplasm | - | - | -
r_PAS_chr2-1_0572_peptide_translation | 1710 H2O + 855 ATP + 855 GTP + 13 L-Tyrosyl-tRNA(Tyr) + 35 L-Alanyl-tRNA(Ala) + 19 L-Arginyl-tRNA(Arg) + 21 L-Asparaginyl-tRNA(Asn) + 3 L-Cysteinyl-tRNA(Cys) + 13 L-Glutaminyl-tRNA(Gln) + 30 Glycyl-tRNA(Gly) + 4 L-Histidyl-tRNA(His) + 21 L-Isoleucyl-tRNA(Ile) + 38 L-Leucyl-tRNA(Leu) + 38 L-Lysine-tRNA (Lys) + 11 L-Methionyl-tRNA (Met) + 15 L-Phenylalanyl-tRNA(Phe) + 19 L-Prolyl-tRNA(Pro) + 30 L-Seryl-tRNA(Ser) + 23 L-Threonyl-tRNA(Thr) + 4 L-Tryptophanyl-tRNA(Trp) + 22 L-Valyl-tRNA(Val) + 32 L-Aspartyl-tRNA(Asp) + 36 L-Glutamyl-tRNA(Glu) → 1710 H+ + 1710 Phosphate + 855 ADP + 855 GDP + 13 tRNA(Tyr) + 35 tRNA(Ala) + 19 tRNA(Arg) + 21 tRNA(Asn) + 3 tRNA(Cys) + 13 tRNA(Gln) + 30 tRNA(Gly) + 4 tRNA(His) + 21 tRNA(Ile) + 38 tRNA(Leu) + 38 tRNA(Lys) + 11 tRNA(Met) + 15 tRNA(Phe) + 19 tRNA(Pro) + 30 tRNA(Ser) + 23 tRNA(Thr) + 4 tRNA(Trp) + 22 tRNA(Val) + 32 tRNA(Asp) + 36 tRNA (Glu) + PAS_chr2-1_0572_peptide | cytoplasm | - | - | -
r_PAS_chr2-1_0589_peptide_translation | 706 H2O + 353 ATP + 353 GTP + 13 L-Tyrosyl-tRNA(Tyr) + 10 L-Alanyl-tRNA(Ala) + 5 L-Arginyl-tRNA(Arg) + 13 L-Asparaginyl-tRNA(Asn) + 5 L-Glutaminyl-tRNA(Gln) + 11 Glycyl-tRNA(Gly) + 2 L-Histidyl-tRNA(His) + 15 L-Isoleucyl-tRNA(Ile) + 22 L-Leucyl-tRNA(Leu) + 15 L-Lysine-tRNA (Lys) + 3 L-Methionyl-tRNA (Met) + 7 L-Phenylalanyl-tRNA(Phe) + 4 L-Prolyl-tRNA(Pro) + 9 L-Seryl-tRNA(Ser) + 10 L-Threonyl-tRNA(Thr) + L-Tryptophanyl-tRNA(Trp) + 11 L-Valyl-tRNA(Val) + 9 L-Aspartyl-tRNA(Asp) + 11 L-Glutamyl-tRNA(Glu) → 706 H+ + 706 Phosphate + 353 ADP + 353 GDP + 13 tRNA(Tyr) + 10 tRNA(Ala) + 5 tRNA(Arg) + 13 tRNA(Asn) + 5 tRNA(Gln) + 11 tRNA(Gly) + 2 tRNA(His) + 15 tRNA(Ile) + 22 tRNA(Leu) + 15 tRNA(Lys) + 3 tRNA(Met) + 7 tRNA(Phe) + 4 tRNA(Pro) + 9 tRNA(Ser) + 10 tRNA(Thr) + tRNA(Trp) + 11 tRNA(Val) + 9 tRNA(Asp) + 11 tRNA (Glu) + PAS_chr2-1_0589_peptide | cytoplasm | - | - | -
r_PAS_chr2-1_0633_peptide_translation | 794 H2O + 397 ATP + 397 GTP + 7 L-Tyrosyl-tRNA(Tyr) + 5 L-Alanyl-tRNA(Ala) + 10 L-Arginyl-tRNA(Arg) + 12 L-Asparaginyl-tRNA(Asn) + 3 L-Cysteinyl-tRNA(Cys) + 8 L-Glutaminyl-tRNA(Gln) + 8 Glycyl-tRNA(Gly) + 6 L-Histidyl-tRNA(His) + 12 L-Isoleucyl-tRNA(Ile) + 13 L-Leucyl-tRNA(Leu) + 12 L-Lysine-tRNA (Lys) + 3 L-Methionyl-tRNA (Met) + 13 L-Phenylalanyl-tRNA(Phe) + 6 L-Prolyl-tRNA(Pro) + 19 L-Seryl-tRNA(Ser) + 14 L-Threonyl-tRNA(Thr) + 2 L-Tryptophanyl-tRNA(Trp) + 23 L-Valyl-tRNA(Val) + 11 L-Aspartyl-tRNA(Asp) + 11 L-Glutamyl-tRNA(Glu) → 794 H+ + 794 Phosphate + 397 ADP + 397 GDP + 7 tRNA(Tyr) + 5 tRNA(Ala) + 10 tRNA(Arg) + 12 tRNA(Asn) + 3 tRNA(Cys) + 8 tRNA(Gln) + 8 tRNA(Gly) + 6 tRNA(His) + 12 tRNA(Ile) + 13 tRNA(Leu) + 12 tRNA(Lys) + 3 tRNA(Met) + 13 tRNA(Phe) + 6 tRNA(Pro) + 19 tRNA(Ser) + 14 tRNA(Thr) + 2 tRNA(Trp) + 23 tRNA(Val) + 11 tRNA(Asp) + 11 tRNA (Glu) + PAS_chr2-1_0633_peptide | cytoplasm | - | - | -
r_PAS_chr2-1_0636_peptide_translation | 978 H2O + 489 ATP + 489 GTP + 7 L-Tyrosyl-tRNA(Tyr) + 10 L-Alanyl-tRNA(Ala) + 6 L-Arginyl-tRNA(Arg) + 21 L-Asparaginyl-tRNA(Asn) + 4 L-Cysteinyl-tRNA(Cys) + 11 L-Glutaminyl-tRNA(Gln) + 10 Glycyl-tRNA(Gly) + 7 L-Histidyl-tRNA(His) + 18 L-Isoleucyl-tRNA(Ile) + 34 L-Leucyl-tRNA(Leu) + 16 L-Lysine-tRNA (Lys) + 6 L-Methionyl-tRNA (Met) + 16 L-Phenylalanyl-tRNA(Phe) + 7 L-Prolyl-tRNA(Pro) + 17 L-Seryl-tRNA(Ser) + 10 L-Threonyl-tRNA(Thr) + 2 L-Tryptophanyl-tRNA(Trp) + 13 L-Valyl-tRNA(Val) + 15 L-Aspartyl-tRNA(Asp) + 14 L-Glutamyl-tRNA(Glu) → 978 H+ + 978 Phosphate + 489 ADP + 489 GDP + 7 tRNA(Tyr) + 10 tRNA(Ala) + 6 tRNA(Arg) + 21 tRNA(Asn) + 4 tRNA(Cys) + 11 tRNA(Gln) + 10 tRNA(Gly) + 7 tRNA(His) + 18 tRNA(Ile) + 34 tRNA(Leu) + 16 tRNA(Lys) + 6 tRNA(Met) + 16 tRNA(Phe) + 7 tRNA(Pro) + 17 tRNA(Ser) + 10 tRNA(Thr) + 2 tRNA(Trp) + 13 tRNA(Val) + 15 tRNA(Asp) + 14 tRNA (Glu) + PAS_chr2-1_0636_peptide | cytoplasm | - | - | -
r_PAS_chr2-1_0644_peptide_translation | 1194 H2O + 597 ATP + 597 GTP + 14 L-Tyrosyl-tRNA(Tyr) + 46 L-Alanyl-tRNA(Ala) + 13 L-Arginyl-tRNA(Arg) + 13 L-Asparaginyl-tRNA(Asn) + 6 L-Cysteinyl-tRNA(Cys) + 7 L-Glutaminyl-tRNA(Gln) + 10 Glycyl-tRNA(Gly) + 3 L-Histidyl-tRNA(His) + 13 L-Isoleucyl-tRNA(Ile) + 28 L-Leucyl-tRNA(Leu) + 29 L-Lysine-tRNA (Lys) + 3 L-Methionyl-tRNA (Met) + 16 L-Phenylalanyl-tRNA(Phe) + 6 L-Prolyl-tRNA(Pro) + 24 L-Seryl-tRNA(Ser) + 5 L-Threonyl-tRNA(Thr) + 3 L-Tryptophanyl-tRNA(Trp) + 8 L-Valyl-tRNA(Val) + 25 L-Aspartyl-tRNA(Asp) + 26 L-Glutamyl-tRNA(Glu) → 1194 H+ + 1194 Phosphate + 597 ADP + 597 GDP + 14 tRNA(Tyr) + 46 tRNA(Ala) + 13 tRNA(Arg) + 13 tRNA(Asn) + 6 tRNA(Cys) + 7 tRNA(Gln) + 10 tRNA(Gly) + 3 tRNA(His) + 13 tRNA(Ile) + 28 tRNA(Leu) + 29 tRNA(Lys) + 3 tRNA(Met) + 16 tRNA(Phe) + 6 tRNA(Pro) + 24 tRNA(Ser) + 5 tRNA(Thr) + 3 tRNA(Trp) + 8 tRNA(Val) + 25 tRNA(Asp) + 26 tRNA (Glu) + PAS_chr2-1_0644_peptide | cytoplasm | - | - | -
r_PAS_chr2-1_0699_peptide_translation | 4326 H2O + 2163 ATP + 2163 GTP + 46 L-Tyrosyl-tRNA(Tyr) + 49 L-Alanyl-tRNA(Ala) + 43 L-Arginyl-tRNA(Arg) + 57 L-Asparaginyl-tRNA(Asn) + 14 L-Cysteinyl-tRNA(Cys) + 43 L-Glutaminyl-tRNA(Gln) + 42 Glycyl-tRNA(Gly) + 26 L-Histidyl-tRNA(His) + 72 L-Isoleucyl-tRNA(Ile) + 139 L-Leucyl-tRNA(Leu) + 44 L-Lysine-tRNA (Lys) + 24 L-Methionyl-tRNA (Met) + 60 L-Phenylalanyl-tRNA(Phe) + 57 L-Prolyl-tRNA(Pro) + 123 L-Seryl-tRNA(Ser) + 54 L-Threonyl-tRNA(Thr) + 13 L-Tryptophanyl-tRNA(Trp) + 78 L-Valyl-tRNA(Val) + 43 L-Aspartyl-tRNA(Asp) + 54 L-Glutamyl-tRNA(Glu) → 4326 H+ + 4326 Phosphate + 2163 ADP + 2163 GDP + 46 tRNA(Tyr) + 49 tRNA(Ala) + 43 tRNA(Arg) + 57 tRNA(Asn) + 14 tRNA(Cys) + 43 tRNA(Gln) + 42 tRNA(Gly) + 26 tRNA(His) + 72 tRNA(Ile) + 139 tRNA(Leu) + 44 tRNA(Lys) + 24 tRNA(Met) + 60 tRNA(Phe) + 57 tRNA(Pro) + 123 tRNA(Ser) + 54 tRNA(Thr) + 13 tRNA(Trp) + 78 tRNA(Val) + 43 tRNA(Asp) + 54 tRNA (Glu) + PAS_chr2-1_0699_peptide | cytoplasm | - | - | -
r_PAS_chr2-1_0772_peptide_translation | 1834 H2O + 917 ATP + 917 GTP + 17 L-Tyrosyl-tRNA(Tyr) + 25 L-Alanyl-tRNA(Ala) + 20 L-Arginyl-tRNA(Arg) + 19 L-Asparaginyl-tRNA(Asn) + 3 L-Cysteinyl-tRNA(Cys) + 15 L-Glutaminyl-tRNA(Gln) + 30 Glycyl-tRNA(Gly) + 15 L-Histidyl-tRNA(His) + 24 L-Isoleucyl-tRNA(Ile) + 49 L-Leucyl-tRNA(Leu) + 26 L-Lysine-tRNA (Lys) + 14 L-Methionyl-tRNA (Met) + 31 L-Phenylalanyl-tRNA(Phe) + 21 L-Prolyl-tRNA(Pro) + 35 L-Seryl-tRNA(Ser) + 20 L-Threonyl-tRNA(Thr) + 8 L-Tryptophanyl-tRNA(Trp) + 28 L-Valyl-tRNA(Val) + 32 L-Aspartyl-tRNA(Asp) + 26 L-Glutamyl-tRNA(Glu) → 1834 H+ + 1834 Phosphate + 917 ADP + 917 GDP + 17 tRNA(Tyr) + 25 tRNA(Ala) + 20 tRNA(Arg) + 19 tRNA(Asn) + 3 tRNA(Cys) + 15 tRNA(Gln) + 30 tRNA(Gly) + 15 tRNA(His) + 24 tRNA(Ile) + 49 tRNA(Leu) + 26 tRNA(Lys) + 14 tRNA(Met) + 31 tRNA(Phe) + 21 tRNA(Pro) + 35 tRNA(Ser) + 20 tRNA(Thr) + 8 tRNA(Trp) + 28 tRNA(Val) + 32 tRNA(Asp) + 26 tRNA (Glu) + PAS_chr2-1_0772_peptide | cytoplasm | - | - | -
r_PAS_chr2-1_0788_peptide_translation | 1838 H2O + 919 ATP + 919 GTP + 19 L-Tyrosyl-tRNA(Tyr) + 15 L-Alanyl-tRNA(Ala) + 25 L-Arginyl-tRNA(Arg) + 26 L-Asparaginyl-tRNA(Asn) + 4 L-Cysteinyl-tRNA(Cys) + 13 L-Glutaminyl-tRNA(Gln) + 20 Glycyl-tRNA(Gly) + 14 L-Histidyl-tRNA(His) + 37 L-Isoleucyl-tRNA(Ile) + 49 L-Leucyl-tRNA(Leu) + 29 L-Lysine-tRNA (Lys) + 10 L-Methionyl-tRNA (Met) + 18 L-Phenylalanyl-tRNA(Phe) + 20 L-Prolyl-tRNA(Pro) + 52 L-Seryl-tRNA(Ser) + 25 L-Threonyl-tRNA(Thr) + 7 L-Tryptophanyl-tRNA(Trp) + 30 L-Valyl-tRNA(Val) + 25 L-Aspartyl-tRNA(Asp) + 21 L-Glutamyl-tRNA(Glu) → 1838 H+ + 1838 Phosphate + 919 ADP + 919 GDP + 19 tRNA(Tyr) + 15 tRNA(Ala) + 25 tRNA(Arg) + 26 tRNA(Asn) + 4 tRNA(Cys) + 13 tRNA(Gln) + 20 tRNA(Gly) + 14 tRNA(His) + 37 tRNA(Ile) + 49 tRNA(Leu) + 29 tRNA(Lys) + 10 tRNA(Met) + 18 tRNA(Phe) + 20 tRNA(Pro) + 52 tRNA(Ser) + 25 tRNA(Thr) + 7 tRNA(Trp) + 30 tRNA(Val) + 25 tRNA(Asp) + 21 tRNA (Glu) + PAS_chr2-1_0788_peptide | cytoplasm | - | - | -
r_PAS_chr2-1_0892_peptide_translation | 1538 H2O + 769 ATP + 769 GTP + 7 L-Tyrosyl-tRNA(Tyr) + 44 L-Alanyl-tRNA(Ala) + 15 L-Arginyl-tRNA(Arg) + 38 L-Asparaginyl-tRNA(Asn) + 24 L-Glutaminyl-tRNA(Gln) + 33 Glycyl-tRNA(Gly) + 3 L-Histidyl-tRNA(His) + 11 L-Isoleucyl-tRNA(Ile) + 24 L-Leucyl-tRNA(Leu) + 7 L-Lysine-tRNA (Lys) + 24 L-Methionyl-tRNA (Met) + 14 L-Phenylalanyl-tRNA(Phe) + 28 L-Prolyl-tRNA(Pro) + 38 L-Seryl-tRNA(Ser) + 24 L-Threonyl-tRNA(Thr) + 13 L-Valyl-tRNA(Val) + 15 L-Aspartyl-tRNA(Asp) + 22 L-Glutamyl-tRNA(Glu) → 1538 H+ + 1538 Phosphate + 769 ADP + 769 GDP + 7 tRNA(Tyr) + 44 tRNA(Ala) + 15 tRNA(Arg) + 38 tRNA(Asn) + 24 tRNA(Gln) + 33 tRNA(Gly) + 3 tRNA(His) + 11 tRNA(Ile) + 24 tRNA(Leu) + 7 tRNA(Lys) + 24 tRNA(Met) + 14 tRNA(Phe) + 28 tRNA(Pro) + 38 tRNA(Ser) + 24 tRNA(Thr) + 13 tRNA(Val) + 15 tRNA(Asp) + 22 tRNA (Glu) + PAS_chr2-1_0892_peptide | cytoplasm | - | - | -
r_PAS_chr2-2_0066_peptide_translation | 1614 H2O + 807 ATP + 807 GTP + 12 L-Tyrosyl-tRNA(Tyr) + 25 L-Alanyl-tRNA(Ala) + 18 L-Arginyl-tRNA(Arg) + 12 L-Asparaginyl-tRNA(Asn) + 10 L-Cysteinyl-tRNA(Cys) + 23 L-Glutaminyl-tRNA(Gln) + 50 Glycyl-tRNA(Gly) + 6 L-Histidyl-tRNA(His) + 24 L-Isoleucyl-tRNA(Ile) + 25 L-Leucyl-tRNA(Leu) + 33 L-Lysine-tRNA (Lys) + 8 L-Methionyl-tRNA (Met) + 12 L-Phenylalanyl-tRNA(Phe) + 22 L-Prolyl-tRNA(Pro) + 23 L-Seryl-tRNA(Ser) + 15 L-Threonyl-tRNA(Thr) + 29 L-Valyl-tRNA(Val) + 28 L-Aspartyl-tRNA(Asp) + 28 L-Glutamyl-tRNA(Glu) → 1614 H+ + 1614 Phosphate + 807 ADP + 807 GDP + 12 tRNA(Tyr) + 25 tRNA(Ala) + 18 tRNA(Arg) + 12 tRNA(Asn) + 10 tRNA(Cys) + 23 tRNA(Gln) + 50 tRNA(Gly) + 6 tRNA(His) + 24 tRNA(Ile) + 25 tRNA(Leu) + 33 tRNA(Lys) + 8 tRNA(Met) + 12 tRNA(Phe) + 22 tRNA(Pro) + 23 tRNA(Ser) + 15 tRNA(Thr) + 29 tRNA(Val) + 28 tRNA(Asp) + 28 tRNA (Glu) + PAS_chr2-2_0066_peptide | cytoplasm | - | - | -
r_PAS_chr2-2_0087_peptide_translation | 730 H2O + 365 ATP + 365 GTP + 5 L-Tyrosyl-tRNA(Tyr) + 12 L-Alanyl-tRNA(Ala) + 10 L-Arginyl-tRNA(Arg) + 13 L-Asparaginyl-tRNA(Asn) + L-Cysteinyl-tRNA(Cys) + 6 L-Glutaminyl-tRNA(Gln) + 12 Glycyl-tRNA(Gly) + 4 L-Histidyl-tRNA(His) + 10 L-Isoleucyl-tRNA(Ile) + 24 L-Leucyl-tRNA(Leu) + 10 L-Lysine-tRNA (Lys) + 5 L-Methionyl-tRNA (Met) + 8 L-Phenylalanyl-tRNA(Phe) + 4 L-Prolyl-tRNA(Pro) + 9 L-Seryl-tRNA(Ser) + 9 L-Threonyl-tRNA(Thr) + 4 L-Tryptophanyl-tRNA(Trp) + 13 L-Valyl-tRNA(Val) + 11 L-Aspartyl-tRNA(Asp) + 12 L-Glutamyl-tRNA(Glu) → 730 H+ + 730 Phosphate + 365 ADP + 365 GDP + 5 tRNA(Tyr) + 12 tRNA(Ala) + 10 tRNA(Arg) + 13 tRNA(Asn) + tRNA(Cys) + 6 tRNA(Gln) + 12 tRNA(Gly) + 4 tRNA(His) + 10 tRNA(Ile) + 24 tRNA(Leu) + 10 tRNA(Lys) + 5 tRNA(Met) + 8 tRNA(Phe) + 4 tRNA(Pro) + 9 tRNA(Ser) + 9 tRNA(Thr) + 4 tRNA(Trp) + 13 tRNA(Val) + 11 tRNA(Asp) + 12 tRNA (Glu) + PAS_chr2-2_0087_peptide | cytoplasm | - | - | -
r_PAS_chr2-2_0114_peptide_translation | 1510 H2O + 755 ATP + 755 GTP + 19 L-Tyrosyl-tRNA(Tyr) + 19 L-Alanyl-tRNA(Ala) + 24 L-Arginyl-tRNA(Arg) + 20 L-Asparaginyl-tRNA(Asn) + 13 L-Cysteinyl-tRNA(Cys) + 17 L-Glutaminyl-tRNA(Gln) + 22 Glycyl-tRNA(Gly) + 7 L-Histidyl-tRNA(His) + 26 L-Isoleucyl-tRNA(Ile) + 42 L-Leucyl-tRNA(Leu) + 23 L-Lysine-tRNA (Lys) + 6 L-Methionyl-tRNA (Met) + 28 L-Phenylalanyl-tRNA(Phe) + 12 L-Prolyl-tRNA(Pro) + 19 L-Seryl-tRNA(Ser) + 18 L-Threonyl-tRNA(Thr) + 13 L-Tryptophanyl-tRNA(Trp) + 21 L-Valyl-tRNA(Val) + 13 L-Aspartyl-tRNA(Asp) + 15 L-Glutamyl-tRNA(Glu) → 1510 H+ + 1510 Phosphate + 755 ADP + 755 GDP + 19 tRNA(Tyr) + 19 tRNA(Ala) + 24 tRNA(Arg) + 20 tRNA(Asn) + 13 tRNA(Cys) + 17 tRNA(Gln) + 22 tRNA(Gly) + 7 tRNA(His) + 26 tRNA(Ile) + 42 tRNA(Leu) + 23 tRNA(Lys) + 6 tRNA(Met) + 28 tRNA(Phe) + 12 tRNA(Pro) + 19 tRNA(Ser) + 18 tRNA(Thr) + 13 tRNA(Trp) + 21 tRNA(Val) + 13 tRNA(Asp) + 15 tRNA (Glu) + PAS_chr2-2_0114_peptide | cytoplasm | - | - | -
r_PAS_chr2-2_0180_peptide_translation | 610 H2O + 305 ATP + 305 GTP + 8 L-Tyrosyl-tRNA(Tyr) + 6 L-Alanyl-tRNA(Ala) + 2 L-Arginyl-tRNA(Arg) + 12 L-Asparaginyl-tRNA(Asn) + L-Cysteinyl-tRNA(Cys) + 10 L-Glutaminyl-tRNA(Gln) + 9 Glycyl-tRNA(Gly) + 3 L-Histidyl-tRNA(His) + 12 L-Isoleucyl-tRNA(Ile) + 19 L-Leucyl-tRNA(Leu) + 9 L-Lysine-tRNA (Lys) + 5 L-Methionyl-tRNA (Met) + 7 L-Phenylalanyl-tRNA(Phe) + 6 L-Prolyl-tRNA(Pro) + 13 L-Seryl-tRNA(Ser) + 11 L-Threonyl-tRNA(Thr) + 9 L-Valyl-tRNA(Val) + 4 L-Aspartyl-tRNA(Asp) + 6 L-Glutamyl-tRNA(Glu) → 610 H+ + 610 Phosphate + 305 ADP + 305 GDP + 8 tRNA(Tyr) + 6 tRNA(Ala) + 2 tRNA(Arg) + 12 tRNA(Asn) + tRNA(Cys) + 10 tRNA(Gln) + 9 tRNA(Gly) + 3 tRNA(His) + 12 tRNA(Ile) + 19 tRNA(Leu) + 9 tRNA(Lys) + 5 tRNA(Met) + 7 tRNA(Phe) + 6 tRNA(Pro) + 13 tRNA(Ser) + 11 tRNA(Thr) + 9 tRNA(Val) + 4 tRNA(Asp) + 6 tRNA (Glu) + PAS_chr2-2_0180_peptide | cytoplasm | - | - | -
r_PAS_chr2-2_0185_peptide_translation | 1406 H2O + 703 ATP + 703 GTP + 17 L-Tyrosyl-tRNA(Tyr) + 17 L-Alanyl-tRNA(Ala) + 18 L-Arginyl-tRNA(Arg) + 16 L-Asparaginyl-tRNA(Asn) + 5 L-Cysteinyl-tRNA(Cys) + 14 L-Glutaminyl-tRNA(Gln) + 19 Glycyl-tRNA(Gly) + 11 L-Histidyl-tRNA(His) + 15 L-Isoleucyl-tRNA(Ile) + 33 L-Leucyl-tRNA(Leu) + 24 L-Lysine-tRNA (Lys) + 9 L-Methionyl-tRNA (Met) + 17 L-Phenylalanyl-tRNA(Phe) + 16 L-Prolyl-tRNA(Pro) + 26 L-Seryl-tRNA(Ser) + 14 L-Threonyl-tRNA(Thr) + 17 L-Tryptophanyl-tRNA(Trp) + 17 L-Valyl-tRNA(Val) + 21 L-Aspartyl-tRNA(Asp) + 25 L-Glutamyl-tRNA(Glu) → 1406 H+ + 1406 Phosphate + 703 ADP + 703 GDP + 17 tRNA(Tyr) + 17 tRNA(Ala) + 18 tRNA(Arg) + 16 tRNA(Asn) + 5 tRNA(Cys) + 14 tRNA(Gln) + 19 tRNA(Gly) + 11 tRNA(His) + 15 tRNA(Ile) + 33 tRNA(Leu) + 24 tRNA(Lys) + 9 tRNA(Met) + 17 tRNA(Phe) + 16 tRNA(Pro) + 26 tRNA(Ser) + 14 tRNA(Thr) + 17 tRNA(Trp) + 17 tRNA(Val) + 21 tRNA(Asp) + 25 tRNA (Glu) + PAS_chr2-2_0185_peptide | cytoplasm | - | - | -
r_PAS_chr2-2_0210_peptide_translation | 350 H2O + 175 ATP + 175 GTP + L-Tyrosyl-tRNA(Tyr) + 10 L-Alanyl-tRNA(Ala) + 4 L-Arginyl-tRNA(Arg) + 2 L-Asparaginyl-tRNA(Asn) + 3 L-Glutaminyl-tRNA(Gln) + 9 Glycyl-tRNA(Gly) + L-Histidyl-tRNA(His) + 5 L-Isoleucyl-tRNA(Ile) + 11 L-Leucyl-tRNA(Leu) + 7 L-Lysine-tRNA (Lys) + 3 L-Methionyl-tRNA (Met) + 2 L-Phenylalanyl-tRNA(Phe) + 3 L-Prolyl-tRNA(Pro) + 7 L-Seryl-tRNA(Ser) + 6 L-Threonyl-tRNA(Thr) + 7 L-Valyl-tRNA(Val) + 4 L-Aspartyl-tRNA(Asp) + 2 L-Glutamyl-tRNA(Glu) → 350 H+ + 350 Phosphate + 175 ADP + 175 GDP + tRNA(Tyr) + 10 tRNA(Ala) + 4 tRNA(Arg) + 2 tRNA(Asn) + 3 tRNA(Gln) + 9 tRNA(Gly) + tRNA(His) + 5 tRNA(Ile) + 11 tRNA(Leu) + 7 tRNA(Lys) + 3 tRNA(Met) + 2 tRNA(Phe) + 3 tRNA(Pro) + 7 tRNA(Ser) + 6 tRNA(Thr) + 7 tRNA(Val) + 4 tRNA(Asp) + 2 tRNA (Glu) + PAS_chr2-2_0210_peptide | cytoplasm | - | - | -
r_PAS_chr2-2_0224_peptide_translation | 594 H2O + 297 ATP + 297 GTP + 5 L-Tyrosyl-tRNA(Tyr) + 7 L-Alanyl-tRNA(Ala) + 6 L-Arginyl-tRNA(Arg) + 13 L-Asparaginyl-tRNA(Asn) + 2 L-Cysteinyl-tRNA(Cys) + 4 L-Glutaminyl-tRNA(Gln) + 10 Glycyl-tRNA(Gly) + 3 L-Histidyl-tRNA(His) + 11 L-Isoleucyl-tRNA(Ile) + 16 L-Leucyl-tRNA(Leu) + 11 L-Lysine-tRNA (Lys) + 5 L-Methionyl-tRNA (Met) + 10 L-Phenylalanyl-tRNA(Phe) + 2 L-Prolyl-tRNA(Pro) + 14 L-Seryl-tRNA(Ser) + 6 L-Threonyl-tRNA(Thr) + L-Tryptophanyl-tRNA(Trp) + 6 L-Valyl-tRNA(Val) + 12 L-Aspartyl-tRNA(Asp) + 4 L-Glutamyl-tRNA(Glu) → 594 H+ + 594 Phosphate + 297 ADP + 297 GDP + 5 tRNA(Tyr) + 7 tRNA(Ala) + 6 tRNA(Arg) + 13 tRNA(Asn) + 2 tRNA(Cys) + 4 tRNA(Gln) + 10 tRNA(Gly) + 3 tRNA(His) + 11 tRNA(Ile) + 16 tRNA(Leu) + 11 tRNA(Lys) + 5 tRNA(Met) + 10 tRNA(Phe) + 2 tRNA(Pro) + 14 tRNA(Ser) + 6 tRNA(Thr) + tRNA(Trp) + 6 tRNA(Val) + 12 tRNA(Asp) + 4 tRNA (Glu) + PAS_chr2-2_0224_peptide | cytoplasm | - | - | -
r_PAS_chr2-2_0350_peptide_translation | 1138 H2O + 569 ATP + 569 GTP + 6 L-Tyrosyl-tRNA(Tyr) + 21 L-Alanyl-tRNA(Ala) + 13 L-Arginyl-tRNA(Arg) + 23 L-Asparaginyl-tRNA(Asn) + 2 L-Cysteinyl-tRNA(Cys) + 26 L-Glutaminyl-tRNA(Gln) + 8 Glycyl-tRNA(Gly) + 6 L-Histidyl-tRNA(His) + 22 L-Isoleucyl-tRNA(Ile) + 29 L-Leucyl-tRNA(Leu) + 21 L-Lysine-tRNA (Lys) + 5 L-Methionyl-tRNA (Met) + 6 L-Phenylalanyl-tRNA(Phe) + 2 L-Prolyl-tRNA(Pro) + 26 L-Seryl-tRNA(Ser) + 13 L-Threonyl-tRNA(Thr) + L-Tryptophanyl-tRNA(Trp) + 15 L-Valyl-tRNA(Val) + 15 L-Aspartyl-tRNA(Asp) + 24 L-Glutamyl-tRNA(Glu) → 1138 H+ + 1138 Phosphate + 569 ADP + 569 GDP + 6 tRNA(Tyr) + 21 tRNA(Ala) + 13 tRNA(Arg) + 23 tRNA(Asn) + 2 tRNA(Cys) + 26 tRNA(Gln) + 8 tRNA(Gly) + 6 tRNA(His) + 22 tRNA(Ile) + 29 tRNA(Leu) + 21 tRNA(Lys) + 5 tRNA(Met) + 6 tRNA(Phe) + 2 tRNA(Pro) + 26 tRNA(Ser) + 13 tRNA(Thr) + tRNA(Trp) + 15 tRNA(Val) + 15 tRNA(Asp) + 24 tRNA (Glu) + PAS_chr2-2_0350_peptide | cytoplasm | - | - | -
r_PAS_chr2-2_0415_peptide_translation | 3642 H2O + 1821 ATP + 1821 GTP + 29 L-Tyrosyl-tRNA(Tyr) + 42 L-Alanyl-tRNA(Ala) + 30 L-Arginyl-tRNA(Arg) + 55 L-Asparaginyl-tRNA(Asn) + 11 L-Cysteinyl-tRNA(Cys) + 28 L-Glutaminyl-tRNA(Gln) + 29 Glycyl-tRNA(Gly) + 21 L-Histidyl-tRNA(His) + 69 L-Isoleucyl-tRNA(Ile) + 116 L-Leucyl-tRNA(Leu) + 63 L-Lysine-tRNA (Lys) + 10 L-Methionyl-tRNA (Met) + 41 L-Phenylalanyl-tRNA(Phe) + 29 L-Prolyl-tRNA(Pro) + 100 L-Seryl-tRNA(Ser) + 36 L-Threonyl-tRNA(Thr) + 5 L-Tryptophanyl-tRNA(Trp) + 53 L-Valyl-tRNA(Val) + 77 L-Aspartyl-tRNA(Asp) + 66 L-Glutamyl-tRNA(Glu) → 3642 H+ + 3642 Phosphate + 1821 ADP + 1821 GDP + 29 tRNA(Tyr) + 42 tRNA(Ala) + 30 tRNA(Arg) + 55 tRNA(Asn) + 11 tRNA(Cys) + 28 tRNA(Gln) + 29 tRNA(Gly) + 21 tRNA(His) + 69 tRNA(Ile) + 116 tRNA(Leu) + 63 tRNA(Lys) + 10 tRNA(Met) + 41 tRNA(Phe) + 29 tRNA(Pro) + 100 tRNA(Ser) + 36 tRNA(Thr) + 5 tRNA(Trp) + 53 tRNA(Val) + 77 tRNA(Asp) + 66 tRNA (Glu) + PAS_chr2-2_0415_peptide | cytoplasm | - | - | -
r_PAS_chr2-2_0427_peptide_translation | 1554 H2O + 777 ATP + 777 GTP + 23 L-Tyrosyl-tRNA(Tyr) + 22 L-Alanyl-tRNA(Ala) + 11 L-Arginyl-tRNA(Arg) + 17 L-Asparaginyl-tRNA(Asn) + 5 L-Cysteinyl-tRNA(Cys) + 12 L-Glutaminyl-tRNA(Gln) + 7 Glycyl-tRNA(Gly) + 7 L-Histidyl-tRNA(His) + 38 L-Isoleucyl-tRNA(Ile) + 60 L-Leucyl-tRNA(Leu) + 12 L-Lysine-tRNA (Lys) + 11 L-Methionyl-tRNA (Met) + 39 L-Phenylalanyl-tRNA(Phe) + 13 L-Prolyl-tRNA(Pro) + 26 L-Seryl-tRNA(Ser) + 33 L-Threonyl-tRNA(Thr) + 7 L-Tryptophanyl-tRNA(Trp) + 25 L-Valyl-tRNA(Val) + 9 L-Aspartyl-tRNA(Asp) + 11 L-Glutamyl-tRNA(Glu) → 1554 H+ + 1554 Phosphate + 777 ADP + 777 GDP + 23 tRNA(Tyr) + 22 tRNA(Ala) + 11 tRNA(Arg) + 17 tRNA(Asn) + 5 tRNA(Cys) + 12 tRNA(Gln) + 7 tRNA(Gly) + 7 tRNA(His) + 38 tRNA(Ile) + 60 tRNA(Leu) + 12 tRNA(Lys) + 11 tRNA(Met) + 39 tRNA(Phe) + 13 tRNA(Pro) + 26 tRNA(Ser) + 33 tRNA(Thr) + 7 tRNA(Trp) + 25 tRNA(Val) + 9 tRNA(Asp) + 11 tRNA (Glu) + PAS_chr2-2_0427_peptide | cytoplasm | - | - | -
r_PAS_chr2-2_0445_peptide_translation | 1358 H2O + 679 ATP + 679 GTP + 4 L-Tyrosyl-tRNA(Tyr) + 30 L-Alanyl-tRNA(Ala) + 13 L-Arginyl-tRNA(Arg) + 23 L-Asparaginyl-tRNA(Asn) + 2 L-Cysteinyl-tRNA(Cys) + 17 L-Glutaminyl-tRNA(Gln) + 17 Glycyl-tRNA(Gly) + L-Histidyl-tRNA(His) + 19 L-Isoleucyl-tRNA(Ile) + 24 L-Leucyl-tRNA(Leu) + 20 L-Lysine-tRNA (Lys) + 10 L-Methionyl-tRNA (Met) + 15 L-Phenylalanyl-tRNA(Phe) + 18 L-Prolyl-tRNA(Pro) + 24 L-Seryl-tRNA(Ser) + 18 L-Threonyl-tRNA(Thr) + 25 L-Valyl-tRNA(Val) + 24 L-Aspartyl-tRNA(Asp) + 35 L-Glutamyl-tRNA(Glu) → 1358 H+ + 1358 Phosphate + 679 ADP + 679 GDP + 4 tRNA(Tyr) + 30 tRNA(Ala) + 13 tRNA(Arg) + 23 tRNA(Asn) + 2 tRNA(Cys) + 17 tRNA(Gln) + 17 tRNA(Gly) + tRNA(His) + 19 tRNA(Ile) + 24 tRNA(Leu) + 20 tRNA(Lys) + 10 tRNA(Met) + 15 tRNA(Phe) + 18 tRNA(Pro) + 24 tRNA(Ser) + 18 tRNA(Thr) + 25 tRNA(Val) + 24 tRNA(Asp) + 35 tRNA (Glu) + PAS_chr2-2_0445_peptide | cytoplasm | - | - | -
r_PAS_chr2-2_0453_peptide_translation | 958 H2O + 479 ATP + 479 GTP + 9 L-Tyrosyl-tRNA(Tyr) + 14 L-Alanyl-tRNA(Ala) + 18 L-Arginyl-tRNA(Arg) + 10 L-Asparaginyl-tRNA(Asn) + 10 L-Glutaminyl-tRNA(Gln) + 12 Glycyl-tRNA(Gly) + 7 L-Histidyl-tRNA(His) + 12 L-Isoleucyl-tRNA(Ile) + 23 L-Leucyl-tRNA(Leu) + 20 L-Lysine-tRNA (Lys) + 7 L-Methionyl-tRNA (Met) + 9 L-Phenylalanyl-tRNA(Phe) + 3 L-Prolyl-tRNA(Pro) + 20 L-Seryl-tRNA(Ser) + 16 L-Threonyl-tRNA(Thr) + L-Tryptophanyl-tRNA(Trp) + 13 L-Valyl-tRNA(Val) + 14 L-Aspartyl-tRNA(Asp) + 21 L-Glutamyl-tRNA(Glu) → 958 H+ + 958 Phosphate + 479 ADP + 479 GDP + 9 tRNA(Tyr) + 14 tRNA(Ala) + 18 tRNA(Arg) + 10 tRNA(Asn) + 10 tRNA(Gln) + 12 tRNA(Gly) + 7 tRNA(His) + 12 tRNA(Ile) + 23 tRNA(Leu) + 20 tRNA(Lys) + 7 tRNA(Met) + 9 tRNA(Phe) + 3 tRNA(Pro) + 20 tRNA(Ser) + 16 tRNA(Thr) + tRNA(Trp) + 13 tRNA(Val) + 14 tRNA(Asp) + 21 tRNA (Glu) + PAS_chr2-2_0453_peptide | cytoplasm | - | - | -
r_PAS_chr2-2_0475_peptide_translation | 2482 H2O + 1241 ATP + 1241 GTP + 24 L-Tyrosyl-tRNA(Tyr) + 28 L-Alanyl-tRNA(Ala) + 41 L-Arginyl-tRNA(Arg) + 32 L-Asparaginyl-tRNA(Asn) + 3 L-Cysteinyl-tRNA(Cys) + 24 L-Glutaminyl-tRNA(Gln) + 26 Glycyl-tRNA(Gly) + 15 L-Histidyl-tRNA(His) + 43 L-Isoleucyl-tRNA(Ile) + 72 L-Leucyl-tRNA(Leu) + 25 L-Lysine-tRNA (Lys) + 13 L-Methionyl-tRNA (Met) + 22 L-Phenylalanyl-tRNA(Phe) + 31 L-Prolyl-tRNA(Pro) + 49 L-Seryl-tRNA(Ser) + 38 L-Threonyl-tRNA(Thr) + 3 L-Tryptophanyl-tRNA(Trp) + 47 L-Valyl-tRNA(Val) + 36 L-Aspartyl-tRNA(Asp) + 48 L-Glutamyl-tRNA(Glu) → 2482 H+ + 2482 Phosphate + 1241 ADP + 1241 GDP + 24 tRNA(Tyr) + 28 tRNA(Ala) + 41 tRNA(Arg) + 32 tRNA(Asn) + 3 tRNA(Cys) + 24 tRNA(Gln) + 26 tRNA(Gly) + 15 tRNA(His) + 43 tRNA(Ile) + 72 tRNA(Leu) + 25 tRNA(Lys) + 13 tRNA(Met) + 22 tRNA(Phe) + 31 tRNA(Pro) + 49 tRNA(Ser) + 38 tRNA(Thr) + 3 tRNA(Trp) + 47 tRNA(Val) + 36 tRNA(Asp) + 48 tRNA (Glu) + PAS_chr2-2_0475_peptide | cytoplasm | - | - | -
r_PAS_chr3_0122_peptide_translation | 654 H2O + 327 ATP + 327 GTP + 5 L-Tyrosyl-tRNA(Tyr) + 11 L-Alanyl-tRNA(Ala) + 3 L-Arginyl-tRNA(Arg) + 8 L-Asparaginyl-tRNA(Asn) + 3 L-Cysteinyl-tRNA(Cys) + 12 L-Glutaminyl-tRNA(Gln) + 8 Glycyl-tRNA(Gly) + 2 L-Histidyl-tRNA(His) + 13 L-Isoleucyl-tRNA(Ile) + 20 L-Leucyl-tRNA(Leu) + 8 L-Lysine-tRNA (Lys) + 3 L-Methionyl-tRNA (Met) + 10 L-Phenylalanyl-tRNA(Phe) + 4 L-Prolyl-tRNA(Pro) + 7 L-Seryl-tRNA(Ser) + 9 L-Threonyl-tRNA(Thr) + 2 L-Tryptophanyl-tRNA(Trp) + 15 L-Valyl-tRNA(Val) + 10 L-Aspartyl-tRNA(Asp) + 10 L-Glutamyl-tRNA(Glu) → 654 H+ + 654 Phosphate + 327 ADP + 327 GDP + 5 tRNA(Tyr) + 11 tRNA(Ala) + 3 tRNA(Arg) + 8 tRNA(Asn) + 3 tRNA(Cys) + 12 tRNA(Gln) + 8 tRNA(Gly) + 2 tRNA(His) + 13 tRNA(Ile) + 20 tRNA(Leu) + 8 tRNA(Lys) + 3 tRNA(Met) + 10 tRNA(Phe) + 4 tRNA(Pro) + 7 tRNA(Ser) + 9 tRNA(Thr) + 2 tRNA(Trp) + 15 tRNA(Val) + 10 tRNA(Asp) + 10 tRNA (Glu) + PAS_chr3_0122_peptide | cytoplasm | - | - | -
r_PAS_chr3_0143_peptide_translation | 822 H2O + 411 ATP + 411 GTP + 5 L-Tyrosyl-tRNA(Tyr) + 12 L-Alanyl-tRNA(Ala) + 11 L-Arginyl-tRNA(Arg) + 12 L-Asparaginyl-tRNA(Asn) + 4 L-Cysteinyl-tRNA(Cys) + 12 L-Glutaminyl-tRNA(Gln) + 15 Glycyl-tRNA(Gly) + 2 L-Histidyl-tRNA(His) + 11 L-Isoleucyl-tRNA(Ile) + 17 L-Leucyl-tRNA(Leu) + 13 L-Lysine-tRNA (Lys) + 5 L-Methionyl-tRNA (Met) + 10 L-Phenylalanyl-tRNA(Phe) + 3 L-Prolyl-tRNA(Pro) + 17 L-Seryl-tRNA(Ser) + 14 L-Threonyl-tRNA(Thr) + 2 L-Tryptophanyl-tRNA(Trp) + 13 L-Valyl-tRNA(Val) + 14 L-Aspartyl-tRNA(Asp) + 13 L-Glutamyl-tRNA(Glu) → 822 H+ + 822 Phosphate + 411 ADP + 411 GDP + 5 tRNA(Tyr) + 12 tRNA(Ala) + 11 tRNA(Arg) + 12 tRNA(Asn) + 4 tRNA(Cys) + 12 tRNA(Gln) + 15 tRNA(Gly) + 2 tRNA(His) + 11 tRNA(Ile) + 17 tRNA(Leu) + 13 tRNA(Lys) + 5 tRNA(Met) + 10 tRNA(Phe) + 3 tRNA(Pro) + 17 tRNA(Ser) + 14 tRNA(Thr) + 2 tRNA(Trp) + 13 tRNA(Val) + 14 tRNA(Asp) + 13 tRNA (Glu) + PAS_chr3_0143_peptide | cytoplasm | - | - | -
r_PAS_chr3_0197_peptide_translation | 1258 H2O + 629 ATP + 629 GTP + 6 L-Tyrosyl-tRNA(Tyr) + 22 L-Alanyl-tRNA(Ala) + 12 L-Arginyl-tRNA(Arg) + 18 L-Asparaginyl-tRNA(Asn) + 12 L-Glutaminyl-tRNA(Gln) + 24 Glycyl-tRNA(Gly) + 3 L-Histidyl-tRNA(His) + 18 L-Isoleucyl-tRNA(Ile) + 41 L-Leucyl-tRNA(Leu) + 21 L-Lysine-tRNA (Lys) + 6 L-Methionyl-tRNA (Met) + 20 L-Phenylalanyl-tRNA(Phe) + 13 L-Prolyl-tRNA(Pro) + 27 L-Seryl-tRNA(Ser) + 19 L-Threonyl-tRNA(Thr) + 14 L-Valyl-tRNA(Val) + 15 L-Aspartyl-tRNA(Asp) + 23 L-Glutamyl-tRNA(Glu) → 1258 H+ + 1258 Phosphate + 629 ADP + 629 GDP + 6 tRNA(Tyr) + 22 tRNA(Ala) + 12 tRNA(Arg) + 18 tRNA(Asn) + 12 tRNA(Gln) + 24 tRNA(Gly) + 3 tRNA(His) + 18 tRNA(Ile) + 41 tRNA(Leu) + 21 tRNA(Lys) + 6 tRNA(Met) + 20 tRNA(Phe) + 13 tRNA(Pro) + 27 tRNA(Ser) + 19 tRNA(Thr) + 14 tRNA(Val) + 15 tRNA(Asp) + 23 tRNA (Glu) + PAS_chr3_0197_peptide | cytoplasm | - | - | -
r_PAS_chr3_0280_peptide_translation | 1342 H2O + 671 ATP + 671 GTP + 18 L-Tyrosyl-tRNA(Tyr) + 18 L-Alanyl-tRNA(Ala) + 12 L-Arginyl-tRNA(Arg) + 27 L-Asparaginyl-tRNA(Asn) + L-Cysteinyl-tRNA(Cys) + 14 L-Glutaminyl-tRNA(Gln) + 16 Glycyl-tRNA(Gly) + 6 L-Histidyl-tRNA(His) + 25 L-Isoleucyl-tRNA(Ile) + 44 L-Leucyl-tRNA(Leu) + 23 L-Lysine-tRNA (Lys) + 4 L-Methionyl-tRNA (Met) + 14 L-Phenylalanyl-tRNA(Phe) + 8 L-Prolyl-tRNA(Pro) + 31 L-Seryl-tRNA(Ser) + 16 L-Threonyl-tRNA(Thr) + 13 L-Valyl-tRNA(Val) + 25 L-Aspartyl-tRNA(Asp) + 20 L-Glutamyl-tRNA(Glu) → 1342 H+ + 1342 Phosphate + 671 ADP + 671 GDP + 18 tRNA(Tyr) + 18 tRNA(Ala) + 12 tRNA(Arg) + 27 tRNA(Asn) + tRNA(Cys) + 14 tRNA(Gln) + 16 tRNA(Gly) + 6 tRNA(His) + 25 tRNA(Ile) + 44 tRNA(Leu) + 23 tRNA(Lys) + 4 tRNA(Met) + 14 tRNA(Phe) + 8 tRNA(Pro) + 31 tRNA(Ser) + 16 tRNA(Thr) + 13 tRNA(Val) + 25 tRNA(Asp) + 20 tRNA (Glu) + PAS_chr3_0280_peptide | cytoplasm | - | - | -
r_PAS_chr3_0338_peptide_translation | 826 H2O + 413 ATP + 413 GTP + 8 L-Tyrosyl-tRNA(Tyr) + 12 L-Alanyl-tRNA(Ala) + 6 L-Arginyl-tRNA(Arg) + 15 L-Asparaginyl-tRNA(Asn) + 6 L-Cysteinyl-tRNA(Cys) + 13 L-Glutaminyl-tRNA(Gln) + 7 Glycyl-tRNA(Gly) + 5 L-Histidyl-tRNA(His) + 12 L-Isoleucyl-tRNA(Ile) + 22 L-Leucyl-tRNA(Leu) + 12 L-Lysine-tRNA (Lys) + 4 L-Methionyl-tRNA (Met) + 10 L-Phenylalanyl-tRNA(Phe) + 14 L-Prolyl-tRNA(Pro) + 14 L-Seryl-tRNA(Ser) + 12 L-Threonyl-tRNA(Thr) + 2 L-Tryptophanyl-tRNA(Trp) + 7 L-Valyl-tRNA(Val) + 10 L-Aspartyl-tRNA(Asp) + 15 L-Glutamyl-tRNA(Glu) → 826 H+ + 826 Phosphate + 413 ADP + 413 GDP + 8 tRNA(Tyr) + 12 tRNA(Ala) + 6 tRNA(Arg) + 15 tRNA(Asn) + 6 tRNA(Cys) + 13 tRNA(Gln) + 7 tRNA(Gly) + 5 tRNA(His) + 12 tRNA(Ile) + 22 tRNA(Leu) + 12 tRNA(Lys) + 4 tRNA(Met) + 10 tRNA(Phe) + 14 tRNA(Pro) + 14 tRNA(Ser) + 12 tRNA(Thr) + 2 tRNA(Trp) + 7 tRNA(Val) + 10 tRNA(Asp) + 15 tRNA (Glu) + PAS_chr3_0338_peptide | cytoplasm | - | - | -
r_PAS_chr3_0343_peptide_translation | 1478 H2O + 739 ATP + 739 GTP + 18 L-Tyrosyl-tRNA(Tyr) + 10 L-Alanyl-tRNA(Ala) + 14 L-Arginyl-tRNA(Arg) + 31 L-Asparaginyl-tRNA(Asn) + 4 L-Cysteinyl-tRNA(Cys) + 17 L-Glutaminyl-tRNA(Gln) + 12 Glycyl-tRNA(Gly) + 6 L-Histidyl-tRNA(His) + 37 L-Isoleucyl-tRNA(Ile) + 42 L-Leucyl-tRNA(Leu) + 22 L-Lysine-tRNA (Lys) + 5 L-Methionyl-tRNA (Met) + 20 L-Phenylalanyl-tRNA(Phe) + 18 L-Prolyl-tRNA(Pro) + 24 L-Seryl-tRNA(Ser) + 23 L-Threonyl-tRNA(Thr) + 2 L-Tryptophanyl-tRNA(Trp) + 20 L-Valyl-tRNA(Val) + 24 L-Aspartyl-tRNA(Asp) + 20 L-Glutamyl-tRNA(Glu) → 1478 H+ + 1478 Phosphate + 739 ADP + 739 GDP + 18 tRNA(Tyr) + 10 tRNA(Ala) + 14 tRNA(Arg) + 31 tRNA(Asn) + 4 tRNA(Cys) + 17 tRNA(Gln) + 12 tRNA(Gly) + 6 tRNA(His) + 37 tRNA(Ile) + 42 tRNA(Leu) + 22 tRNA(Lys) + 5 tRNA(Met) + 20 tRNA(Phe) + 18 tRNA(Pro) + 24 tRNA(Ser) + 23 tRNA(Thr) + 2 tRNA(Trp) + 20 tRNA(Val) + 24 tRNA(Asp) + 20 tRNA (Glu) + PAS_chr3_0343_peptide | cytoplasm | - | - | -
r_PAS_chr3_0370_peptide_translation | 2642 H2O + 1321 ATP + 1321 GTP + 31 L-Tyrosyl-tRNA(Tyr) + 31 L-Alanyl-tRNA(Ala) + 29 L-Arginyl-tRNA(Arg) + 34 L-Asparaginyl-tRNA(Asn) + 6 L-Cysteinyl-tRNA(Cys) + 32 L-Glutaminyl-tRNA(Gln) + 33 Glycyl-tRNA(Gly) + 17 L-Histidyl-tRNA(His) + 45 L-Isoleucyl-tRNA(Ile) + 72 L-Leucyl-tRNA(Leu) + 45 L-Lysine-tRNA (Lys) + 9 L-Methionyl-tRNA (Met) + 44 L-Phenylalanyl-tRNA(Phe) + 39 L-Prolyl-tRNA(Pro) + 50 L-Seryl-tRNA(Ser) + 25 L-Threonyl-tRNA(Thr) + 6 L-Tryptophanyl-tRNA(Trp) + 30 L-Valyl-tRNA(Val) + 42 L-Aspartyl-tRNA(Asp) + 40 L-Glutamyl-tRNA(Glu) → 2642 H+ + 2642 Phosphate + 1321 ADP + 1321 GDP + 31 tRNA(Tyr) + 31 tRNA(Ala) + 29 tRNA(Arg) + 34 tRNA(Asn) + 6 tRNA(Cys) + 32 tRNA(Gln) + 33 tRNA(Gly) + 17 tRNA(His) + 45 tRNA(Ile) + 72 tRNA(Leu) + 45 tRNA(Lys) + 9 tRNA(Met) + 44 tRNA(Phe) + 39 tRNA(Pro) + 50 tRNA(Ser) + 25 tRNA(Thr) + 6 tRNA(Trp) + 30 tRNA(Val) + 42 tRNA(Asp) + 40 tRNA (Glu) + PAS_chr3_0370_peptide | cytoplasm | - | - | -